# Cardiolipin Biosynthesis CL(a-15:0/18:0/18:2(9Z,11Z)/i-20:0) (SMP0320109)

Organism: Mus musculus
Category: Metabolite Pathway / Metabolic

## Reactions among these elements
1. Dihydroxyacetone phosphate + NADH => Glycerol 3-phosphate + NAD; catalyst: Glycerol-3-phosphate dehydrogenase [NAD(+)], cytoplasmic (Gpd1)

## Proteins
Glycerol-3-phosphate dehydrogenase [NAD(+)], cytoplasmic (Gpd1, P13707); Glycerol-3-phosphate dehydrogenase [NAD(+)], cytoplasmic (Gpd1, Q5DTS5); 1-Acyl-sn-glycerol-3-phosphate acyltransferase epsilon (Agpat5, Q9D1E8); 1-acyl-sn-glycerol-3-phosphate acyltransferase epsilon (Agpat5, Q8CGN6); Phosphatidate cytidylyltransferase 2 (Cds2, Q99L43); Phosphatidate cytidylyltransferase 2 (Cds2, Q6NSU1); CDP-diacylglycerol--glycerol-3-phosphate 3-phosphatidyltransferase, mitochondrial (Pgs1, Q8BHF7); CDP-diacylglycerol--glycerol-3-phosphate 3-phosphatidyltransferase, mitochondrial (Pgs1, Q8R4R7); Phosphatidylglycerophosphatase and protein-tyrosine phosphatase 1 (Ptpmt1, Q66GT5); Phosphatidylglycerophosphatase and protein-tyrosine phosphatase 1 (Ptpmt1, Q9D622); Glycerol-3-phosphate acyltransferase; Cardiolipin synthase

## Genes in the diagram
Gpam, Crls1

## Metabolites
Anteisopentadecanoyl-CoA; CDP-DG(18:2(9Z,11Z)/i-20:0); Coenzyme A; Cytidine monophosphate; Cytidine triphosphate; Dihydroxyacetone phosphate; Glycerol 3-phosphate; Hydrogen Ion; NAD; NADH; PG(16:0/16:0); Phosphate; Pyrophosphate; Stearoyl-CoA; Water

## Description
Cardiolipin (CL) is an important component of the inner mitochondrial membrane where it constitutes about 20% of the total lipid composition. It is essential for the optimal function of numerous enzymes that are involved in mitochondrial energy metabolism (Wikipedia). Cardiolipin biosynthesis occurs mainly in the mitochondria, but there also exists an alternative synthesis route for CDP-diacylglycerol that takes place in the endoplasmic reticulum. This second route may supplement this pathway. All membrane-localized enzymes are coloured dark green in the image. First, dihydroxyacetone phosphate (or glycerone phosphate) from glycolysis is used by the cytosolic enzyme glycerol-3-phosphate dehydrogenase [NAD(+)] to synthesize sn-glycerol 3-phosphate. Second, the mitochondrial outer membrane enzyme glycerol-3-phosphate acyltransferase esterifies an acyl-group to the sn-1 position of sn-glycerol 3-phosphate to form 1-acyl-sn-glycerol 3-phosphate (lysophosphatidic acid or LPA). Third, the enzyme 1-acyl-sn-glycerol-3-phosphate acyltransferase converts LPA into phosphatidic acid (PA or 1,2-diacyl-sn-glycerol 3-phosphate) by esterifying an acyl-group to the sn-2 position of the glycerol backbone. PA is then transferred to the inner mitochondrial membrane to continue cardiolipin synthesis. Fourth, magnesium-dependent phosphatidate cytidylyltransferase catalyzes the conversion of PA into CDP-diacylglycerol. Fifth, CDP-diacylglycerol--glycerol-3-phosphate 3-phosphatidyltransferase synthesizes phosphatidylglycerophosphate (PGP). Sixth, phosphatidylglycerophosphatase and protein-tyrosine phosphatase dephosphorylates PGP to form phosphatidylglycerol (PG). Last, cardiolipin synthase catalyzes the synthesis of cardiolipin by transferring a phosphatidyl group from a second CDP-diacylglycerol to PG. It requires a divalent metal cation cofactor.

## References
PMID 3027100, PMID 3755721, PMID 3015943, PMID 1721057, PMID 16682971, PMID 16141072